One subsystem of ecModel_batch (SysBioChalmers/EnzymeConstrained_humanModels), a genome-scale metabolic model of Homo sapiens: 3107 reactions and 348 genes (part 8 of 13).

1630. HMR_3473
   AMP [peroxisome] + ATP [cytosol] => AMP [cytosol] + ATP [peroxisome]
   Genes: SLC25A17

1631. HMR_4277
   NH3 [cytosol] => NH3 [nucleus]

1632. HMR_7765
   SAM [cytosol] => SAM [nucleus]

1633. HMR_7792
   GTP [cytosol] => GTP [nucleus]

1634. HMR_8028
   [protein]-N6,N6,N6-trimethyl-L-lysine [nucleus] => [protein]-N6,N6,N6-trimethyl-L-lysine [endoplasmic reticulum]

1635. HMR_3987
   chitobiose [extracellular] => chitobiose [lysosome]

1636. HMR_4887
   H2O [cytosol] => H2O [lysosome]

1637. HMR_5047
   Pi [lysosome] => Pi [cytosol]
   Genes: SLC25A19

1638. HMR_5048
   arginine [lysosome] => arginine [cytosol]
   Genes: SLC36A1

1639. HMR_5049
   asparagine [lysosome] => asparagine [cytosol]
   Genes: SLC36A1

1640. HMR_5050
   aspartate [lysosome] => aspartate [cytosol]
   Genes: SLC36A1

1641. HMR_5051
   cysteine [lysosome] => cysteine [cytosol]
   Genes: SLC36A1

1642. HMR_5052
   glutamine [lysosome] => glutamine [cytosol]
   Genes: SLC36A1

1643. HMR_5054
   histidine [lysosome] => histidine [cytosol]
   Genes: SLC36A1

1644. HMR_5055
   leucine [lysosome] => leucine [cytosol]
   Genes: SLC36A1

1645. HMR_5056
   lysine [lysosome] => lysine [cytosol]
   Genes: SLC36A1

1646. HMR_5057
   methionine [lysosome] => methionine [cytosol]
   Genes: SLC36A1

1647. HMR_5058
   phenylalanine [lysosome] => phenylalanine [cytosol]
   Genes: SLC36A1

1648. HMR_5060
   serine [lysosome] => serine [cytosol]
   Genes: SLC36A1

1649. HMR_5061
   tryptophan [lysosome] => tryptophan [cytosol]
   Genes: SLC36A1

1650. HMR_5062
   tyrosine [lysosome] => tyrosine [cytosol]
   Genes: SLC36A1

1651. HMR_5063
   valine [lysosome] => valine [cytosol]
   Genes: SLC36A1

1652. HMR_5065
   isoleucine [lysosome] => isoleucine [cytosol]
   Genes: SLC36A1

1653. HMR_5066
   threonine [lysosome] => threonine [cytosol]
   Genes: SLC36A1

1654. HMR_5067
   glutamate [lysosome] => glutamate [cytosol]
   Genes: SLC36A1

1655. HMR_5204
   apoA1 [extracellular] => apoA1 [lysosome]

1656. HMR_5214
   haptoglobin [extracellular] => haptoglobin [lysosome]

1657. HMR_7224
   heparan sulfate proteoglycan [extracellular] => heparan sulfate proteoglycan [lysosome]

1658. HMR_7374
   keratan sulfate I [extracellular] => keratan sulfate I [lysosome]

1659. HMR_7454
   keratan sulfate II (core 2-linked) [extracellular] => keratan sulfate II (core 2-linked) [lysosome]

1660. HMR_7483
   keratan sulfate II (core 4-linked) [extracellular] => keratan sulfate II (core 4-linked) [lysosome]

1661. HMR_7512
   chondroitin sulfate B - dermatan sulfate (IdoA2S-GalNAc4S) proteoglycan [extracellular] => chondroitin sulfate B - dermatan sulfate (IdoA2S-GalNAc4S) proteoglycan [lysosome]

1662. HMR_7524
   chondroitin sulfate C (GalNAc6S-GlcA) proteoglycan [extracellular] => chondroitin sulfate C (GalNAc6S-GlcA) proteoglycan [lysosome]

1663. HMR_7540
   chondroitin sulfate D (GlcNAc6S-GlcA2S) proteoglycan [extracellular] => chondroitin sulfate D (GlcNAc6S-GlcA2S) proteoglycan [lysosome]

1664. HMR_7556
   chondroitin sulfate E (GalNAc4,6diS-GlcA) proteoglycan [extracellular] => chondroitin sulfate E (GalNAc4,6diS-GlcA) proteoglycan [lysosome]

1665. HMR_7570
   hyaluronate [extracellular] => hyaluronate [lysosome]

1666. HMR_7581
   PA6 [extracellular] => PA6 [lysosome]

1667. HMR_7584
   n2m2nmasn [extracellular] => n2m2nmasn [lysosome]

1668. HMR 7711
   AMP [cytosol] => AMP [lysosome]

1669. HMR 7720
   CMP [cytosol] => CMP [lysosome]

1670. HMR_7730
   CoA [cytosol] => CoA [lysosome]

1671. HMR_7762
   H2O2 [cytosol] => H2O2 [lysosome]

1672. HMR_7799
   ATP [cytosol] + 3 H+ [cytosol] + H2O [cytosol] => ADP [cytosol] + 4 H+ [lysosome] + Pi [cytosol]
   Genes: ATP6V0A1 or ATP6V1H or ATP6AP1 or TCIRG1 or ATP6V0B or ATP6V0D1 or ATP6V0A2 or ATP6V0C

1673. HMR_7924
   10-formyl-THF-glu(7) [cytosol] => 10-formyl-THF-glu(7) [lysosome]

1674. HMR_8125
   heptaglutamyl-folate(DHF) [cytosol] => heptaglutamyl-folate(DHF) [lysosome]

1675. HMR_8127
   heptaglutamyl-folate(THF) [cytosol] => heptaglutamyl-folate(THF) [lysosome]

1676. HMR_8858
   UDP [cytosol] => UDP [lysosome]

1677. HMR_0612
   CDP-diacylglycerol-LD-PI pool [lysosome] => CDP-diacylglycerol-LD-PI pool [endoplasmic reticulum]

1678. HMR_5250
   PI pool [lysosome] => PI pool [endoplasmic reticulum]

1679. HMR_9744
   (4Z,7Z,10Z,13Z,16Z)-DPA [lysosome] => (4Z,7Z,10Z,13Z,16Z)-DPA [cytosol]

1680. HMR_4892
   H2O [cytosol] => H2O [Golgi apparatus]

1681. HMR_7201
   Xyl-L-Ser-[protein] [endoplasmic reticulum] => Xyl-L-Ser-[protein] [Golgi apparatus]

1682. HMR_7743
   GDP [cytosol] + H+ [cytosol] => GDP [Golgi apparatus] + H+ [Golgi apparatus]
   Genes: KPNA6 or XPO7 or XPO6

1683. HMR_7307
   (alpha-D-mannosyl)8-beta-D-mannosyl-diacetylchitobiosyl-L-asparagine (protein) [endoplasmic reticulum] => (alpha-D-mannosyl)8-beta-D-mannosyl-diacetylchitobiosyl-L-asparagine (protein) [Golgi apparatus]

1684. HMR_4894
   O2 [cytosol] => O2 [endoplasmic reticulum]

1685. HMR_7272
   dolichyl-phosphate-D-mannose [cytosol] => dolichyl-phosphate-D-mannose [endoplasmic reticulum]

1686. HMR_7273
   G00006 [cytosol] => G00006 [endoplasmic reticulum]

1687. HMR_7789
   FADH2 [cytosol] => FADH2 [endoplasmic reticulum]

1688. Biotin Transport via Sodium Symport
   ATP [cytosol] + biotin [extracellular] + H2O [cytosol] + Na+ [extracellular] => ADP [cytosol] + biotin [cytosol] + H+ [cytosol] + Na+ [cytosol] + Pi [cytosol]
   Genes: SLC5A6

1689. Transport of Lipoate  via Sodium Symport
   ATP [cytosol] + H2O [cytosol] + lipoic acid [extracellular] + Na+ [extracellular] => ADP [cytosol] + H+ [cytosol] + lipoic acid [cytosol] + Na+ [cytosol] + Pi [cytosol]
   Genes: SLC5A6

1690. Sodium Transport (Uniport)
   Na+ [extracellular] => Na+ [cytosol]
   Genes: SLC5A1 or SLC5A3

1691. Sodium/Ammonium Proton Antiporter
   Na+ [cytosol] + NH4+ [extracellular] => Na+ [extracellular] + NH4+ [cytosol]
   Genes: SLC9A3 or SLC9A1

1692. Phosphate Transport, Endoplasmic Reticulum
   Pi [endoplasmic reticulum] => Pi [cytosol]
   Genes: SLC37A4

1693. Pantothenate Sodium Symporter Ii
   ATP [cytosol] + H2O [cytosol] + Na+ [extracellular] + pantothenate [extracellular] => ADP [cytosol] + H+ [cytosol] + Na+ [cytosol] + pantothenate [cytosol] + Pi [cytosol]
   Genes: SLC5A6

1694. Thiamine Diphosphate Transport in via Anion Antiport, Mitochondria
   2 H2O [mitochondria] + thiamin-PP [cytosol] => 2 H2O [cytosol] + thiamin-PP [mitochondria]

1695. Thiamine Triphosphate Transport in via Anion Antiport
   3 H2O [extracellular] + thiamin-PPP [cytosol] => 3 H2O [cytosol] + thiamin-PPP [extracellular]
   Genes: SLC19A1

1696. Phosphate Transport In/Out via Na+ Symporter
   1.5 Na+ [extracellular] + Pi [extracellular] => 1.5 Na+ [cytosol] + Pi [cytosol]
   Genes: SLC20A1 or SLC20A2

1697. Transport of Pristanoylcoa from Cytosol to Peroxisomes.
   ATP [cytosol] + H2O [cytosol] + Pristanoyl Coenzyme A [cytosol] => ADP [cytosol] + H+ [cytosol] + Pi [cytosol] + Pristanoyl Coenzyme A [peroxisome]
   Genes: ABCD3

1698. Transport of Stearoyl Coenzyme A from Cytosol to Peroxisomes
   ATP [cytosol] + H2O [cytosol] + stearoyl-CoA [cytosol] => ADP [cytosol] + H+ [cytosol] + Pi [cytosol] + stearoyl-CoA [peroxisome]
   Genes: ABCD1

1699. Transport of Stearidonylcoa into Peroxisomes.
   (6Z,9Z,12Z,15Z)-octadecatetraenoyl-CoA [cytosol] + ATP [cytosol] + H2O [cytosol] => ADP [cytosol] + H+ [cytosol] + Pi [cytosol] + (6Z,9Z,12Z,15Z)-octadecatetraenoyl-CoA [peroxisome]
   Genes: ABCD1

1700. Transport of L-Ascorbate by Svct1 Or Svct2 Transporter
   ascorbate [extracellular] + ATP [cytosol] + H2O [cytosol] + 2 Na+ [extracellular] => ADP [cytosol] + ascorbate [cytosol] + H+ [cytosol] + 2 Na+ [cytosol] + Pi [cytosol]
   Genes: SLC23A2 or SLC23A1

1701. Transport of Beta Alanine by Pat1 in Renal And Intestinal Cells
   beta-alanine [extracellular] + H+ [extracellular] => beta-alanine [cytosol] + H+ [cytosol]
   Genes: SLC36A1

1702. Transport of L-Histidine by Hpt3 Or Hpt4 Peptide Transporters
   H+ [lysosome] + histidine [lysosome] => H+ [cytosol] + histidine [cytosol]
   Genes: SLC15A4

1703. Transport of Taurine by Pat1
   H+ [extracellular] + taurine [extracellular] => H+ [cytosol] + taurine [cytosol]
   Genes: SLC36A1

1704. Transport of Ubiquinone into Mitochondria
   ubiquinone [cytosol] => ubiquinone [mitochondria]

1705. Transport of O-Propanoylcarnitine
   Na+ [cytosol] + O-propanoylcarnitine [cytosol] => Na+ [extracellular] + O-propanoylcarnitine [extracellular]
   Genes: SLC22A5

1706. Transport of 6Z,9Z-Octadecadienoylcarnitine
   (6Z,9Z)-octadecadienoylcarnitine [cytosol] + Na+ [cytosol] => Na+ [extracellular] + (6Z,9Z)-octadecadienoylcarnitine [extracellular]
   Genes: SLC22A5

1707. Transport of L-Oleoylcarnitine
   Na+ [cytosol] + octadecenoylcarnitine(5) [cytosol] => Na+ [extracellular] + octadecenoylcarnitine(5) [extracellular]
   Genes: SLC22A5

1708. Transport of O-Octadecanoyl-R-Carnitine
   Na+ [cytosol] + stearoylcarnitine [cytosol] => Na+ [extracellular] + stearoylcarnitine [extracellular]
   Genes: SLC22A5

1709. Transport of L-Palmitoylcarnitine
   L-palmitoylcarnitine [cytosol] + Na+ [cytosol] => Na+ [extracellular] + L-palmitoylcarnitine [extracellular]
   Genes: SLC22A5

1710. Transport of Palmitoleoyl-Carnitine
   Na+ [cytosol] + palmitoleoyl-carnitine [cytosol] => Na+ [extracellular] + palmitoleoyl-carnitine [extracellular]
   Genes: SLC22A5

1711. Transport of S-Adenosyl-L-Methionine, Paracellular Transport, EC 3.1.1.4
   SAM [cytosol] => SAM [extracellular]

1712. P-Cresol Uptake into the Liver
   P-Cresol [extracellular] => P-Cresol [cytosol]

1713. Transport of 5Beta-Cholestane-3Alpha, 7Alpha, 26-Triol, Active Transport
   5beta-cholestane-3alpha,7alpha,26-triol [cytosol] + ATP [cytosol] + H2O [cytosol] => ADP [cytosol] + H+ [cytosol] + Pi [cytosol] + 5beta-cholestane-3alpha,7alpha,26-triol [extracellular]
   Genes: ABCC3

1714. Transport of 7-Ketolithocholate, Active Transport
   ATP [cytosol] + H2O [cytosol] + 7-Ketolithocholate [cytosol] => ADP [cytosol] + H+ [cytosol] + Pi [cytosol] + 7-Ketolithocholate [extracellular]
   Genes: ABCC3

1715. Transport of 12-Hydroperoxyeicosa-5, 8, 10, 14-Tetraenoate, by Diffusion
   12(S)-HPETE [extracellular] => 12(S)-HPETE [cytosol]

1716. Transport of 15(S)-HPETE, Diffusion
   15(S)-HPETE [extracellular] => 15(S)-HPETE [cytosol]

1717. Transport of 14, 15-DIHETE, Diffusion
   14,15-DiHETE [extracellular] => 14,15-DiHETE [cytosol]

1718. Extracellular Transport of Sphingomyeline, Active Transport, EC 3.6.3.44
   ATP [cytosol] + H2O [cytosol] + SM pool [cytosol] => ADP [cytosol] + H+ [cytosol] + Pi [cytosol] + SM pool [extracellular]
   Genes: ABCC1

1719. Transport (ATP-Dependent) into Extracellular Space
   5(S)-HEPE [cytosol] + ATP [cytosol] + H2O [cytosol] => ADP [cytosol] + H+ [cytosol] + Pi [cytosol] + 5(S)-HEPE [extracellular]
   Genes: ABCC1 or ABCC4

1720. Transport (ATP-Dependent) into Extracellular Space, EC 3.6.3.44
   5,15-DiHETE [cytosol] + ATP [cytosol] + H2O [cytosol] => ADP [cytosol] + H+ [cytosol] + Pi [cytosol] + 5,15-DiHETE [extracellular]
   Genes: ABCC1 or ABCC4

1721. Transport (ATP-Dependent) into Extracellular Space
   15-deoxy-prostaglandin J2 [cytosol] + ATP [cytosol] + H2O [cytosol] => ADP [cytosol] + H+ [cytosol] + Pi [cytosol] + 15-deoxy-prostaglandin J2 [extracellular]
   Genes: ABCC1 or ABCC4

1722. Transport (ATP-Dependent) into Extracellular Space, EC 3.6.3.44
   11-dehydro-thromboxane B2 [cytosol] + ATP [cytosol] + H2O [cytosol] => ADP [cytosol] + H+ [cytosol] + Pi [cytosol] + 11-dehydro-thromboxane B2 [extracellular]
   Genes: ABCC1 or ABCC4

1723. Uptake via Octn2 Transporter into Extracellular Space
   Na+ [extracellular] + hexadecenoylcarnitine(9) [extracellular] => hexadecenoylcarnitine(9) [cytosol] + Na+ [cytosol]
   Genes: SLC1A5 or SLC22A5

1724. Transport of 5Alpha-Androstane-3, 17-Dione, Endoplasmatic Reticulum
   5alpha-androstane-3,17-dione [endoplasmic reticulum] + ATP [cytosol] + H2O [cytosol] => 5alpha-androstane-3,17-dione [cytosol] + ADP [cytosol] + H+ [cytosol] + Pi [cytosol]

1725. Transport of (24S)-24-Hydroxycholesterol, Endoplasmatic Reticulum, within Lipoproteins
   24-hydroxycholesterol [endoplasmic reticulum] => 24-hydroxycholesterol [cytosol]

1726. Dopamine 4-O-Glucuronide Transport, EC 3.6.3.44
   ATP [cytosol] + H2O [cytosol] + Dopamine-4-O-Glucuronide [cytosol] => ADP [cytosol] + H+ [cytosol] + Pi [cytosol] + Dopamine-4-O-Glucuronide [extracellular]
   Genes: ABCC1

1727. Dopamine 3-O-Glucuronide Transport, EC 3.6.3.44
   ATP [cytosol] + H2O [cytosol] + Dopamine-3-O-Glucuronide [cytosol] => ADP [cytosol] + H+ [cytosol] + Pi [cytosol] + Dopamine-3-O-Glucuronide [extracellular]
   Genes: ABCC1

1728. Transport of 5-S-Glutathionyl-L-Dopa, EC 3.6.3.44
   5-S-glutathionyl-L-dopa [cytosol] + ATP [cytosol] + H2O [cytosol] => ADP [cytosol] + H+ [cytosol] + Pi [cytosol] + 5-S-glutathionyl-L-dopa [extracellular]
   Genes: RALBP1 or ABCC1

1729. Transport of 5-S-Glutathionyl-Dopamine, EC 3.6.3.44
   5-S-glutathionyl-dopamine [cytosol] + ATP [cytosol] + H2O [cytosol] => ADP [cytosol] + H+ [cytosol] + Pi [cytosol] + 5-S-glutathionyl-dopamine [extracellular]
   Genes: RALBP1 or ABCC1

1730. Ganglioside Ga1 (Asialo Gm1) Endocytosis
   GA1 [extracellular] => GA1 [lysosome]

1731. Ganglioside Gd3 Endocytosis
   GD3 [extracellular] => GD3 [Golgi apparatus]

1732. Ganglioside Gm1 Endocytosis
   Ganglioside Gm1 [extracellular] => Ganglioside Gm1 [lysosome]

1733. Ganglioside Gm2 Endocytosis
   GM2 [extracellular] => GM2 [Golgi apparatus]

1734. ADP/ATP Transporter, Golgi
   ADP [Golgi apparatus] + ATP [cytosol] => ADP [cytosol] + ATP [Golgi apparatus]

1735. Transport of Gd3, Lysosomal
   GD3 [lysosome] => GD3 [cytosol]

1736. Glucuronidated bile acid excretion (CA-24G)
   ATP [cytosol] + H2O [cytosol] + Cholic acid-24glucuronide, CA-24G [cytosol] => ADP [cytosol] + H+ [cytosol] + Pi [cytosol] + Cholic acid-24glucuronide, CA-24G [extracellular]
   Genes: ABCC3 or ABCG2

1737. Glucuronidated bile acid excretion (CDCA-24G)
   ATP [cytosol] + H2O [cytosol] + Chenodeoxycholic acid-24glucuronide, CDCA-24G [cytosol] => ADP [cytosol] + H+ [cytosol] + Pi [cytosol] + Chenodeoxycholic acid-24glucuronide, CDCA-24G [extracellular]
   Genes: ABCC3 or ABCG2

1738. Glucuronidated bile acid excretion (CDCA-3G)
   ATP [cytosol] + H2O [cytosol] + Chenodeoxycholic acid-3glucuronide, CDCA-3G [cytosol] => ADP [cytosol] + H+ [cytosol] + Pi [cytosol] + Chenodeoxycholic acid-3glucuronide, CDCA-3G [extracellular]
   Genes: ABCC3 or ABCG2

1739. Glucuronidated bile acid excretion (DCA-24g)
   ATP [cytosol] + H2O [cytosol] + Deoxycholic acid-24glucuronide, CDA-24G [cytosol] => ADP [cytosol] + H+ [cytosol] + Pi [cytosol] + Deoxycholic acid-24glucuronide, CDA-24G [extracellular]
   Genes: ABCC3 or ABCG2

1740. Glucuronidated bile acid excretion (DCA-3G)
   ATP [cytosol] + H2O [cytosol] + Deoxycholic acid-3glucuronide, CDA-3G [cytosol] => ADP [cytosol] + H+ [cytosol] + Pi [cytosol] + Deoxycholic acid-3glucuronide, CDA-3G [extracellular]
   Genes: ABCC3 or ABCG2

1741. Glucuronidated bile acid excretion (HCA-24G)
   ATP [cytosol] + H2O [cytosol] + Hyocholic acid-24glucuronide, HCA-24G [cytosol] => ADP [cytosol] + H+ [cytosol] + Pi [cytosol] + Hyocholic acid-24glucuronide, HCA-24G [extracellular]
   Genes: ABCC3 or ABCG2

1742. Glucuronidated bile acid excretion (HCA-6G)
   ATP [cytosol] + H2O [cytosol] + Hyocholic acid-6glucuronide, HCA-6G [cytosol] => ADP [cytosol] + H+ [cytosol] + Pi [cytosol] + Hyocholic acid-6glucuronide, HCA-6G [extracellular]
   Genes: ABCC3 or ABCG2

1743. Glucuronidated bile acid excretion (HDCA-24G)
   ATP [cytosol] + H2O [cytosol] + Hyodeoxycholic acid-24glucuronide, HDCA-24G [cytosol] => ADP [cytosol] + H+ [cytosol] + Pi [cytosol] + Hyodeoxycholic acid-24glucuronide, HDCA-24G [extracellular]
   Genes: ABCC3 or ABCG2

1744. Glucuronidated bile acid excretion (HDCA-6G)
   ATP [cytosol] + H2O [cytosol] + Hyodeoxycholic acid-6glucuronide, HDCA-6G [cytosol] => ADP [cytosol] + H+ [cytosol] + Pi [cytosol] + Hyodeoxycholic acid-6glucuronide, HDCA-6G [extracellular]
   Genes: ABCC3 or ABCG2

1745. Glucuronidated bile acid excretion (LCA-24G)
   ATP [cytosol] + H2O [cytosol] + Lithocholic acid-24glucuronide, CDCA-24G [cytosol] => ADP [cytosol] + H+ [cytosol] + Pi [cytosol] + Lithocholic acid-24glucuronide, CDCA-24G [extracellular]
   Genes: ABCC3 or ABCG2

1746. Glucuronidated bile acid excretion (LCA-3G)
   ATP [cytosol] + H2O [cytosol] + Lithocholic acid-3glucuronide, CDCA-3G [cytosol] => ADP [cytosol] + H+ [cytosol] + Pi [cytosol] + Lithocholic acid-3glucuronide, CDCA-3G [extracellular]
   Genes: ABCC3 or ABCG2

1747. Htmi
   H+ [inner mitochondria] => H+ [mitochondria]
   Genes: SLC25A14 or SLC25A27 or UCP2

1748. HMR_10023
   biomass [cytosol] => biomass [extracellular]

1749. HMR_4898
   O2 [cytosol] => O2 [mitochondria]

1750. HMR_4922
   CO2 [cytosol] => CO2 [mitochondria]

1751. HMR_3947
   H2O2 [cytosol] => H2O2 [peroxisome]

1752. HMR_4900
   O2 [cytosol] => O2 [peroxisome]

1753. Transport of NAD into Mitochondria
   NAD+ [cytosol] => NAD+ [mitochondria]

1754. (reversible)
   H2O [extracellular] => H2O [cytosol]
   Genes: SLC5A1 or AQP5 or AQP3 or AQP1

1755. (reversible)
   O2 [extracellular] => O2 [cytosol]

1756. (reversible)
   CO2 [extracellular] => CO2 [cytosol]

1757. (reversible)
   ATP [extracellular] => ATP [cytosol]

1758. (reversible)
   CoA [mitochondria] => CoA [cytosol]
   Genes: SLC25A16

1759. (reversible)
   ADP [mitochondria] + ATP [cytosol] => ADP [cytosol] + ATP [mitochondria]
   Genes: SLC25A5 or SLC25A4 or ENSG00000169100

1760. (reversible)
   SAH [mitochondria] + SAM [cytosol] => SAH [cytosol] + SAM [mitochondria]
   Genes: SLC25A26

1761. (reversible)
   NH3 [nucleus] => NH3 [cytosol]

1762. (reversible)
   SAM [nucleus] => SAM [cytosol]

1763. (reversible)
   GTP [nucleus] => GTP [cytosol]

1764. (reversible)
   AMP [lysosome] => AMP [cytosol]

1765. (reversible)
   CMP [lysosome] => CMP [cytosol]

1766. (reversible)
   CoA [lysosome] => CoA [cytosol]

1767. (reversible)
   H2O2 [lysosome] => H2O2 [cytosol]

1768. (reversible)
   UDP [lysosome] => UDP [cytosol]

1769. (reversible)
   H2O [Golgi apparatus] => H2O [cytosol]

1770. (reversible)
   GDP [Golgi apparatus] + H+ [Golgi apparatus] => GDP [cytosol] + H+ [cytosol]
   Genes: KPNA6 or XPO7 or XPO6

1771. (reversible)
   O2 [endoplasmic reticulum] => O2 [cytosol]

1772. Sodium Transport (Uniport) (reversible)
   Na+ [cytosol] => Na+ [extracellular]
   Genes: SLC5A1 or SLC5A3

1773. Sodium/Ammonium Proton Antiporter (reversible)
   Na+ [extracellular] + NH4+ [cytosol] => Na+ [cytosol] + NH4+ [extracellular]
   Genes: SLC9A3 or SLC9A1

1774. Phosphate Transport, Endoplasmic Reticulum (reversible)
   Pi [cytosol] => Pi [endoplasmic reticulum]
   Genes: SLC37A4

1775. Phosphate Transport In/Out via Na+ Symporter (reversible)
   1.5 Na+ [cytosol] + Pi [cytosol] => 1.5 Na+ [extracellular] + Pi [extracellular]
   Genes: SLC20A1 or SLC20A2

1776. Transport of Ubiquinone into Mitochondria (reversible)
   ubiquinone [mitochondria] => ubiquinone [cytosol]

1777. Transport of S-Adenosyl-L-Methionine, Paracellular Transport (reversible), EC 3.1.1.4
   SAM [extracellular] => SAM [cytosol]

1778. (reversible)
   O2 [mitochondria] => O2 [cytosol]

1779. (reversible)
   CO2 [mitochondria] => CO2 [cytosol]

1780. (reversible)
   H2O2 [peroxisome] => H2O2 [cytosol]

1781. (reversible)
   O2 [peroxisome] => O2 [cytosol]

1782. Transport of NAD into Mitochondria (reversible)
   NAD+ [mitochondria] => NAD+ [cytosol]

1783. (arm)
   cholate => pmet_HMR_1665  (peroxisome)
   Genes: SLC27A5 or SLC27A2

1784. (No1)
   0.00017815 prot_Q9Y2P5 [extracellular] + pmet_HMR_1665 [peroxisome] => cholate [cytosol]
   Genes: SLC27A5

1785. (No2)
   0.00023148 prot_O14975 [extracellular] + pmet_HMR_1665 [peroxisome] => cholate [cytosol]
   Genes: SLC27A2

1786. (arm)
   cholate => pmet_HMR_1666  (mitochondria)
   Genes: SLC27A5 or SLC27A2

1787. (No1)
   0.00017815 prot_Q9Y2P5 [extracellular] + pmet_HMR_1666 [mitochondria] => cholate [cytosol]
   Genes: SLC27A5

1788. (No2)
   0.00023148 prot_O14975 [extracellular] + pmet_HMR_1666 [mitochondria] => cholate [cytosol]
   Genes: SLC27A2

1789. (No1)
   NADH [mitochondria] + NADP+ [mitochondria] + H+ [inner mitochondria] + 3.4e-06 prot_Q13423 [extracellular] => H+ [mitochondria] + NAD+ [mitochondria] + NADPH [mitochondria]
   Genes: NNT

1790. (arm)
   VLDL => pmet_HMR_0006  (extracellular)
   Genes: MGLL or ABHD12 or SDC1 or HSPG2 or ABHD6

1791. (No1)
   0.00024582 prot_Q99685 + pmet_HMR_0006 => 10385 TAG-VLDL pool + VLDL remnant  (extracellular)
   Genes: MGLL

1792. HMR_5241
   VLDL remnant [extracellular] => VLDL remnant [lysosome]
   Genes: LDLR

1793. (No2)
   0.00024582 prot_Q8N2K0 + pmet_HMR_0006 => 10385 TAG-VLDL pool + VLDL remnant  (extracellular)
   Genes: ABHD12

1794. (No3)
   0.00024582 prot_P18827 + pmet_HMR_0006 => 10385 TAG-VLDL pool + VLDL remnant  (extracellular)
   Genes: SDC1

1795. (No4)
   0.00024582 prot_P98160 + pmet_HMR_0006 => 10385 TAG-VLDL pool + VLDL remnant  (extracellular)
   Genes: HSPG2

1796. (No5)
   0.00024582 prot_Q9BV23 + pmet_HMR_0006 => 10385 TAG-VLDL pool + VLDL remnant  (extracellular)
   Genes: ABHD6

1797. (arm)
   ATP [cytosol] + H2O [cytosol] + K+ [extracellular] + Na+ [cytosol] => pmet_HMR_5295 [cytosol]
   Genes: (FXYD2 and ATP1B1 and ATP1A1) or (ATP1B3 and FXYD2 and ATP1A1)

1798. (No1)
   pmet_HMR_5295 [cytosol] + 9.2593e-05 prot_P05023 [extracellular] + 9.2593e-05 prot_P05026 [extracellular] + 9.2593e-05 prot_P54710 [extracellular] => ADP [cytosol] + H+ [cytosol] + K+ [cytosol] + Na+ [extracellular] + Pi [cytosol]
   Genes: FXYD2 and ATP1B1 and ATP1A1

1799. (No2)
   pmet_HMR_5295 [cytosol] + 9.2593e-05 prot_P05023 [extracellular] + 9.2593e-05 prot_P54710 [extracellular] + 9.2593e-05 prot_P54709 [extracellular] => ADP [cytosol] + H+ [cytosol] + K+ [cytosol] + Na+ [extracellular] + Pi [cytosol]
   Genes: ATP1B3 and FXYD2 and ATP1A1

1800. (arm)
   ATP [cytosol] + H2O [cytosol] + 2 K+ [extracellular] + 3 Na+ [cytosol] => pmet_HMR_5429 [cytosol]
   Genes: (FXYD2 and ATP1B1 and ATP1A1) or (ATP1B3 and FXYD2 and ATP1A1)

1801. (No1)
   0.00018519 prot_P05023 [extracellular] + 0.00018519 prot_P05026 [extracellular] + 0.00018519 prot_P54710 [extracellular] + pmet_HMR_5429 [cytosol] => ADP [cytosol] + H+ [cytosol] + 2 K+ [cytosol] + 3 Na+ [extracellular] + Pi [cytosol]
   Genes: FXYD2 and ATP1B1 and ATP1A1

1802. (No2)
   0.00018519 prot_P05023 [extracellular] + 0.00018519 prot_P54710 [extracellular] + 0.00018519 prot_P54709 [extracellular] + pmet_HMR_5429 [cytosol] => ADP [cytosol] + H+ [cytosol] + 2 K+ [cytosol] + 3 Na+ [extracellular] + Pi [cytosol]
   Genes: ATP1B3 and FXYD2 and ATP1A1

1803. (arm)
   FAD => pmet_HMR_6512  (cytosol)
   Genes: MTREX or PHPT1 or MTMR1 or PLPP1 or TRNT1 or MTMR2 or SGPP1 or MTMR6 or PLPP2 or PLPP3 or SGPP2

1804. (No1)
   pmet_HMR_6512 [cytosol] + 1.2513e-05 prot_P42285 [extracellular] => FAD [extracellular]
   Genes: MTREX

1805. (No2)
   1.5432e-05 prot_Q9NRX4 [extracellular] + pmet_HMR_6512 [cytosol] => FAD [extracellular]
   Genes: PHPT1

1806. (No3)
   2.8607e-07 prot_Q13613 [extracellular] + pmet_HMR_6512 [cytosol] => FAD [extracellular]
   Genes: MTMR1

1807. (No4)
   7.8468e-07 prot_O14494 [extracellular] + pmet_HMR_6512 [cytosol] => FAD [extracellular]
   Genes: PLPP1

1808. (No5)
   pmet_HMR_6512 [cytosol] + 0.0030864 prot_Q96Q11 [extracellular] => FAD [extracellular]
   Genes: TRNT1

1809. (No6)
   2.8607e-07 prot_Q13614 [extracellular] + pmet_HMR_6512 [cytosol] => FAD [extracellular]
   Genes: MTMR2

1810. (No7)
   2.8607e-07 prot_Q9BX95 [extracellular] + pmet_HMR_6512 [cytosol] => FAD [extracellular]
   Genes: SGPP1

1811. (No8)
   2.8607e-07 prot_Q9Y217 [extracellular] + pmet_HMR_6512 [cytosol] => FAD [extracellular]
   Genes: MTMR6

1812. (No9)
   7.8468e-07 prot_O43688 [extracellular] + pmet_HMR_6512 [cytosol] => FAD [extracellular]
   Genes: PLPP2

1813. (No10)
   7.8468e-07 prot_O14495 [extracellular] + pmet_HMR_6512 [cytosol] => FAD [extracellular]
   Genes: PLPP3

1814. (No11)
   2.8607e-07 prot_Q8IWX5 [extracellular] + pmet_HMR_6512 [cytosol] => FAD [extracellular]
   Genes: SGPP2

1815. (arm)
   GDP [cytosol] + GTP [mitochondria] => pmet_HMR_4843 [cytosol]
   Genes: ALDH3A1 or ALDH1A3

1816. (No1)
   5.2411e-06 prot_P30838 [extracellular] + pmet_HMR_4843 [cytosol] => GDP [mitochondria] + GTP [cytosol]
   Genes: ALDH3A1

1817. (No2)
   5.2411e-06 prot_P47895 [extracellular] + pmet_HMR_4843 [cytosol] => GDP [mitochondria] + GTP [cytosol]
   Genes: ALDH1A3

1818. (No1)
   cob(II)alamin [cytosol] + 1.1574e-06 prot_Q8IVH4 [extracellular] => cob(II)alamin [mitochondria]
   Genes: ENSG00000151611

1819. (arm)
   ADP [cytosol] + ATP [peroxisome] => pmet_HMR_4908 [cytosol]
   Genes: NME1-NME2 or NME3 or NME4 or NME7 or AK9 or NME6 or NME1 or NME2

1820. (No1)
   1.0522e-06 prot_Q13232 [extracellular] + pmet_HMR_4908 [cytosol] => ADP [peroxisome] + ATP [cytosol]
   Genes: NME3

1821. (No2)
   1.0522e-06 prot_O00746 [extracellular] + pmet_HMR_4908 [cytosol] => ADP [peroxisome] + ATP [cytosol]
   Genes: NME4

1822. (No3)
   1.0522e-06 prot_Q9Y5B8 [extracellular] + pmet_HMR_4908 [cytosol] => ADP [peroxisome] + ATP [cytosol]
   Genes: NME7

1823. (No4)
   1.0522e-06 prot_Q5TCS8 [extracellular] + pmet_HMR_4908 [cytosol] => ADP [peroxisome] + ATP [cytosol]
   Genes: AK9

1824. (No5)
   1.0522e-06 prot_O75414 [extracellular] + pmet_HMR_4908 [cytosol] => ADP [peroxisome] + ATP [cytosol]
   Genes: NME6

1825. (No6)
   1.0522e-06 prot_P15531 [extracellular] + pmet_HMR_4908 [cytosol] => ADP [peroxisome] + ATP [cytosol]
   Genes: NME1

1826. (No7)
   1.0522e-06 prot_P22392 [extracellular] + pmet_HMR_4908 [cytosol] => ADP [peroxisome] + ATP [cytosol]
   Genes: NME2

1827. (arm)
   ADP [lysosome] + ATP [cytosol] => pmet_HMR_4907 [lysosome]
   Genes: NME1-NME2 or NME3 or NME4 or NME7 or AK9 or NME6 or NME1 or NME2

1828. (No1)
   1.0522e-06 prot_Q13232 [extracellular] + pmet_HMR_4907 [lysosome] => ADP [cytosol] + ATP [lysosome]
   Genes: NME3

1829. (No2)
   1.0522e-06 prot_O00746 [extracellular] + pmet_HMR_4907 [lysosome] => ADP [cytosol] + ATP [lysosome]
   Genes: NME4

1830. (No3)
   1.0522e-06 prot_Q9Y5B8 [extracellular] + pmet_HMR_4907 [lysosome] => ADP [cytosol] + ATP [lysosome]
   Genes: NME7

1831. (No4)
   1.0522e-06 prot_Q5TCS8 [extracellular] + pmet_HMR_4907 [lysosome] => ADP [cytosol] + ATP [lysosome]
   Genes: AK9

1832. (No5)
   1.0522e-06 prot_O75414 [extracellular] + pmet_HMR_4907 [lysosome] => ADP [cytosol] + ATP [lysosome]
   Genes: NME6

1833. (No6)
   1.0522e-06 prot_P15531 [extracellular] + pmet_HMR_4907 [lysosome] => ADP [cytosol] + ATP [lysosome]
   Genes: NME1

1834. (No7)
   1.0522e-06 prot_P22392 [extracellular] + pmet_HMR_4907 [lysosome] => ADP [cytosol] + ATP [lysosome]
   Genes: NME2

1835. (No1)
   stearidonic acid [lysosome] + 0.00017815 prot_Q9Y2P5 [extracellular] => stearidonic acid [cytosol]
   Genes: SLC27A5

1836. (arm)
   ADP [endoplasmic reticulum] + ATP [cytosol] => pmet_HMR_4906 [endoplasmic reticulum]
   Genes: NME1-NME2 or NME3 or NME4 or NME7 or AK9 or NME6 or NME1 or NME2

1837. (No1)
   1.0522e-06 prot_Q13232 [extracellular] + pmet_HMR_4906 [endoplasmic reticulum] => ADP [cytosol] + ATP [endoplasmic reticulum]
   Genes: NME3

1838. (No2)
   1.0522e-06 prot_O00746 [extracellular] + pmet_HMR_4906 [endoplasmic reticulum] => ADP [cytosol] + ATP [endoplasmic reticulum]
   Genes: NME4

1839. (No3)
   1.0522e-06 prot_Q9Y5B8 [extracellular] + pmet_HMR_4906 [endoplasmic reticulum] => ADP [cytosol] + ATP [endoplasmic reticulum]
   Genes: NME7

1840. (No4)
   1.0522e-06 prot_Q5TCS8 [extracellular] + pmet_HMR_4906 [endoplasmic reticulum] => ADP [cytosol] + ATP [endoplasmic reticulum]
   Genes: AK9

1841. (No5)
   1.0522e-06 prot_O75414 [extracellular] + pmet_HMR_4906 [endoplasmic reticulum] => ADP [cytosol] + ATP [endoplasmic reticulum]
   Genes: NME6

1842. (No6)
   1.0522e-06 prot_P15531 [extracellular] + pmet_HMR_4906 [endoplasmic reticulum] => ADP [cytosol] + ATP [endoplasmic reticulum]
   Genes: NME1

1843. (No7)
   1.0522e-06 prot_P22392 [extracellular] + pmet_HMR_4906 [endoplasmic reticulum] => ADP [cytosol] + ATP [endoplasmic reticulum]
   Genes: NME2

1844. V-Type ATPase, H+ Transporting, Lysosomal (arm)
   ATP + H2O => pmet_ATPasel  (cytosol)
   Genes: ((ATP6V0A1 and ATP6V0E1 and ATP6V0B and ATP6V0D1 and ATP6V0C) or (TCIRG1 and ATP6V0E1 and ATP6V0B and ATP6V0D1 and ATP6V0C) or (ATP6V0E1 and ATP6V0B and ATP6V0D1 and ATP6V0A2 and ATP6V0C)) and ((ATP6V1H and ATP6V1D and ATP6V1A and ATP6V1B1 and ATP6V1F and ATP6V1G1 and ATP6V1C1 and ATP6V1E2) or (ATP6V1H and ATP6V1D and ATP6V1A and ATP6V1F and ATP6V1G1 and ATP6V1C2 and ATP6V1B2 and ATP6V1E2) or (ATP6V1H and ATP6V1D and ATP6V1A and ATP6V1F and ATP6V1E1 and ATP6V1G1 and ATP6V1B2 and ATP6V1C1) or (ATP6V1H and ATP6V1D and ATP6V1A and ATP6V1B1 and ATP6V1F and ATP6V1E1 and ATP6V1G1 and ATP6V1C1) or (ATP6V1H and ATP6V1D and ATP6V1A and ATP6V1B1 and ATP6V1F and ATP6V1G1 and ATP6V1C2 and ATP6V1E2) or (ATP6V1H and ATP6V1D and ATP6V1A and ATP6V1B1 and ATP6V1F and ATP6V1E1 and ATP6V1G1 and ATP6V1C2) or (ATP6V1H and ATP6V1D and ATP6V1A and ATP6V1F and ATP6V1E1 and ATP6V1G1 and ATP6V1C2 and ATP6V1B2) or (ATP6V1H and ATP6V1D and ATP6V1A and ATP6V1F and ATP6V1G1 and ATP6V1B2 and ATP6V1C1 and ATP6V1E2))

1845. V-Type ATPase, H+ Transporting, Lysosomal (No1)
   pmet_ATPasel [cytosol] + 7.1225e-07 prot_O15342 [extracellular] + 7.1225e-07 prot_P27449 [extracellular] + 7.1225e-07 prot_P61421 [extracellular] + 7.1225e-07 prot_Q93050 [extracellular] + 7.1225e-07 prot_Q99437 [extracellular] => ADP [cytosol] + H+ [lysosome] + Pi [cytosol]
   Genes: ATP6V0A1 and ATP6V0E1 and ATP6V0B and ATP6V0D1 and ATP6V0C

1846. V-Type ATPase, H+ Transporting, Lysosomal (No2)
   pmet_ATPasel [cytosol] + 7.1225e-07 prot_O15342 [extracellular] + 7.1225e-07 prot_P27449 [extracellular] + 7.1225e-07 prot_P61421 [extracellular] + 7.1225e-07 prot_Q99437 [extracellular] + 7.1225e-07 prot_Q13488 [extracellular] => ADP [cytosol] + H+ [lysosome] + Pi [cytosol]
   Genes: TCIRG1 and ATP6V0E1 and ATP6V0B and ATP6V0D1 and ATP6V0C

1847. V-Type ATPase, H+ Transporting, Lysosomal (No3)
   pmet_ATPasel [cytosol] + 7.1225e-07 prot_O15342 [extracellular] + 7.1225e-07 prot_P27449 [extracellular] + 7.1225e-07 prot_P61421 [extracellular] + 7.1225e-07 prot_Q99437 [extracellular] + 7.1225e-07 prot_O75348 [extracellular] + 7.1225e-07 prot_P15313 [extracellular] + 7.1225e-07 prot_P21283 [extracellular] + 7.1225e-07 prot_P38606 [extracellular] + 7.1225e-07 prot_Q16864 [extracellular] + 7.1225e-07 prot_Q96A05 [extracellular] + 7.1225e-07 prot_Q9UI12 [extracellular] + 7.1225e-07 prot_Q9Y487 [extracellular] + 7.1225e-07 prot_Q9Y5K8 [extracellular] => ADP [cytosol] + H+ [lysosome] + Pi [cytosol]
   Genes: ATP6V0E1 and ATP6V0B and ATP6V0D1 and ATP6V0A2 and ATP6V0C and ATP6V1H and ATP6V1D and ATP6V1A and ATP6V1B1 and ATP6V1F and ATP6V1G1 and ATP6V1C1 and ATP6V1E2

1848. V-Type ATPase, H+ Transporting, Lysosomal (No4)
   pmet_ATPasel [cytosol] + 7.1225e-07 prot_O75348 [extracellular] + 7.1225e-07 prot_P38606 [extracellular] + 7.1225e-07 prot_Q16864 [extracellular] + 7.1225e-07 prot_Q96A05 [extracellular] + 7.1225e-07 prot_Q9UI12 [extracellular] + 7.1225e-07 prot_Q9Y5K8 [extracellular] + 7.1225e-07 prot_P21281 [extracellular] + 7.1225e-07 prot_Q8NEY4 [extracellular] => ADP [cytosol] + H+ [lysosome] + Pi [cytosol]
   Genes: ATP6V1H and ATP6V1D and ATP6V1A and ATP6V1F and ATP6V1G1 and ATP6V1C2 and ATP6V1B2 and ATP6V1E2

1849. V-Type ATPase, H+ Transporting, Lysosomal (No5)
   pmet_ATPasel [cytosol] + 7.1225e-07 prot_O75348 [extracellular] + 7.1225e-07 prot_P21283 [extracellular] + 7.1225e-07 prot_P38606 [extracellular] + 7.1225e-07 prot_Q16864 [extracellular] + 7.1225e-07 prot_Q9UI12 [extracellular] + 7.1225e-07 prot_Q9Y5K8 [extracellular] + 7.1225e-07 prot_P21281 [extracellular] + 7.1225e-07 prot_P36543 [extracellular] => ADP [cytosol] + H+ [lysosome] + Pi [cytosol]
   Genes: ATP6V1H and ATP6V1D and ATP6V1A and ATP6V1F and ATP6V1E1 and ATP6V1G1 and ATP6V1B2 and ATP6V1C1

1850. V-Type ATPase, H+ Transporting, Lysosomal (No6)
   pmet_ATPasel [cytosol] + 7.1225e-07 prot_O75348 [extracellular] + 7.1225e-07 prot_P15313 [extracellular] + 7.1225e-07 prot_P21283 [extracellular] + 7.1225e-07 prot_P38606 [extracellular] + 7.1225e-07 prot_Q16864 [extracellular] + 7.1225e-07 prot_Q9UI12 [extracellular] + 7.1225e-07 prot_Q9Y5K8 [extracellular] + 7.1225e-07 prot_P36543 [extracellular] => ADP [cytosol] + H+ [lysosome] + Pi [cytosol]
   Genes: ATP6V1H and ATP6V1D and ATP6V1A and ATP6V1B1 and ATP6V1F and ATP6V1E1 and ATP6V1G1 and ATP6V1C1

1851. V-Type ATPase, H+ Transporting, Lysosomal (No7)
   pmet_ATPasel [cytosol] + 7.1225e-07 prot_O75348 [extracellular] + 7.1225e-07 prot_P15313 [extracellular] + 7.1225e-07 prot_P38606 [extracellular] + 7.1225e-07 prot_Q16864 [extracellular] + 7.1225e-07 prot_Q96A05 [extracellular] + 7.1225e-07 prot_Q9UI12 [extracellular] + 7.1225e-07 prot_Q9Y5K8 [extracellular] + 7.1225e-07 prot_Q8NEY4 [extracellular] => ADP [cytosol] + H+ [lysosome] + Pi [cytosol]
   Genes: ATP6V1H and ATP6V1D and ATP6V1A and ATP6V1B1 and ATP6V1F and ATP6V1G1 and ATP6V1C2 and ATP6V1E2

1852. V-Type ATPase, H+ Transporting, Lysosomal (No8)
   pmet_ATPasel [cytosol] + 7.1225e-07 prot_O75348 [extracellular] + 7.1225e-07 prot_P15313 [extracellular] + 7.1225e-07 prot_P38606 [extracellular] + 7.1225e-07 prot_Q16864 [extracellular] + 7.1225e-07 prot_Q9UI12 [extracellular] + 7.1225e-07 prot_Q9Y5K8 [extracellular] + 7.1225e-07 prot_Q8NEY4 [extracellular] + 7.1225e-07 prot_P36543 [extracellular] => ADP [cytosol] + H+ [lysosome] + Pi [cytosol]
   Genes: ATP6V1H and ATP6V1D and ATP6V1A and ATP6V1B1 and ATP6V1F and ATP6V1E1 and ATP6V1G1 and ATP6V1C2

1853. V-Type ATPase, H+ Transporting, Lysosomal (No9)
   pmet_ATPasel [cytosol] + 7.1225e-07 prot_O75348 [extracellular] + 7.1225e-07 prot_P38606 [extracellular] + 7.1225e-07 prot_Q16864 [extracellular] + 7.1225e-07 prot_Q9UI12 [extracellular] + 7.1225e-07 prot_Q9Y5K8 [extracellular] + 7.1225e-07 prot_P21281 [extracellular] + 7.1225e-07 prot_Q8NEY4 [extracellular] + 7.1225e-07 prot_P36543 [extracellular] => ADP [cytosol] + H+ [lysosome] + Pi [cytosol]
   Genes: ATP6V1H and ATP6V1D and ATP6V1A and ATP6V1F and ATP6V1E1 and ATP6V1G1 and ATP6V1C2 and ATP6V1B2

1854. V-Type ATPase, H+ Transporting, Lysosomal (No10)
   pmet_ATPasel [cytosol] + 7.1225e-07 prot_O75348 [extracellular] + 7.1225e-07 prot_P21283 [extracellular] + 7.1225e-07 prot_P38606 [extracellular] + 7.1225e-07 prot_Q16864 [extracellular] + 7.1225e-07 prot_Q96A05 [extracellular] + 7.1225e-07 prot_Q9UI12 [extracellular] + 7.1225e-07 prot_Q9Y5K8 [extracellular] + 7.1225e-07 prot_P21281 [extracellular] => ADP [cytosol] + H+ [lysosome] + Pi [cytosol]
   Genes: ATP6V1H and ATP6V1D and ATP6V1A and ATP6V1F and ATP6V1G1 and ATP6V1B2 and ATP6V1C1 and ATP6V1E2

1855. Phosphatidylserine Flippase (No1)
   ATP [cytosol] + H2O [cytosol] + PS-LD pool [cytosol] + 2.1786e-06 prot_Q9Y2Q0 [extracellular] => ADP [cytosol] + H+ [cytosol] + Pi [cytosol] + PS-LD pool [mitochondria]
   Genes: ATP8A1

1856. Solute Carrier Family 27 (Fatty Acid Transporter), Member 5 Tcdb:4.C.1.1.5 Tcdb:4.C.1.1.8 (No1)
   stearidonic acid [lysosome] + 0.00017815 prot_Q9Y2P5 [extracellular] => stearidonic acid [endoplasmic reticulum]
   Genes: SLC27A5

1857. Acid Phosphatase (FMN), Extracellular (No1)
   H2O + FMN + 1.0767e-06 prot_P24666 => Pi + riboflavin  (extracellular)
   Genes: ACP1

1858. HMR_8730
   ATP [cytosol] + H2O [cytosol] + riboflavin [extracellular] => ADP [cytosol] + H+ [cytosol] + Pi [cytosol] + riboflavin [cytosol]
   Genes: SLC52A3

1859. Secretion of Riboflavin
   ATP [cytosol] + H2O [cytosol] + riboflavin [cytosol] => ADP [cytosol] + H+ [cytosol] + Pi [cytosol] + riboflavin [extracellular]
   Genes: SLC52A2

1860. 1-Alkyl 2-Acylglycerol 3-Phosphocholine Transport (No1)
   1-alkyl-2-lysoglycerol-3-phosphocholine [cytosol] + ATP [cytosol] + H2O [cytosol] + 2.1786e-06 prot_O43520 [extracellular] => 1-alkyl-2-lysoglycerol-3-phosphocholine [extracellular] + ADP [cytosol] + H+ [cytosol] + Pi [cytosol]
   Genes: ATP8B1

1861. Transport of 15-Hydroxy- (8Z, 11Z, 13E)-Eicosatrienoate, Active (arm)
   ATP [cytosol] + H2O [cytosol] + 15(S)-HETrE [extracellular] => pmet_CE2537ABCt [cytosol]
   Genes: SLC27A5 or SLC27A1 or SLC27A2 or SLC27A3 or SLC27A4

1862. Transport of 15-Hydroxy- (8Z, 11Z, 13E)-Eicosatrienoate, Active (No1)
   0.00017815 prot_Q9Y2P5 [extracellular] + pmet_CE2537ABCt [cytosol] => 15(S)-HETrE [cytosol] + ADP [cytosol] + H+ [cytosol] + Pi [cytosol]
   Genes: SLC27A5

1863. Transport of 15-Hydroxy- (8Z, 11Z, 13E)-Eicosatrienoate, Active (No2)
   4.6296e-05 prot_Q6PCB7 [extracellular] + pmet_CE2537ABCt [cytosol] => 15(S)-HETrE [cytosol] + ADP [cytosol] + H+ [cytosol] + Pi [cytosol]
   Genes: SLC27A1

1864. Transport of 15-Hydroxy- (8Z, 11Z, 13E)-Eicosatrienoate, Active (No3)
   0.0095785 prot_O14975 [extracellular] + pmet_CE2537ABCt [cytosol] => 15(S)-HETrE [cytosol] + ADP [cytosol] + H+ [cytosol] + Pi [cytosol]
   Genes: SLC27A2

Subsystem: Transport reactions